SRR9220383.asm1 (Gibbons-Lab/2021_microbiome_course_data): Nitrogen metabolism
Organism: an organism or community that the file does not name
6 reactions and 4 genes.
The model file names no subsystems; reactions are grouped by the subsystem or pathway that their identifiers have in BiGG, VMH, KEGG or MetaCyc, so a group may be only a fragment of its pathway.

- Allantoin + H2O → Allantoate + H+ in the cytosol. Allantoinase (EC 3.5.2.5), encoded by k141_12_201.
- CO2 + H2O ⇌ Carbonic acid in the cytosol. Carboxylic acid dissociation, encoded by k141_21_156.
- 2 H+ [periplasm] + Nitrite [periplasm] + 3 Ubiquinol-8 [cytosol] → 2 H2O [periplasm] + Ammonium [periplasm] + 3 Ubiquinone-8 [cytosol]. Nitrite Reductase (Ubiquinole-8, periplasm), no gene assigned.
- H2O + 2 H+ + (-)-Ureidoglycolate → CO2 + Glyoxylate + 2 Ammonium in the cytosol. Ureidoglycolate hydrolase (EC 3.5.1.116, 3.5.3.19), no gene assigned.
- L-Glutamate + H2O + NAD+ ⇌ 2-Oxoglutarate + 2 H+ + NADH + Ammonia in the cytosol. Glutamate dehydrogenase (NAD) (EC 1.4.1.2, 1.4.1.3, 1.4.1.4), encoded by k141_21_161.
- 2-Oxoglutarate + 2 Reduced ferredoxin + L-Glutamine + 2 H+ → 2 Oxidized ferredoxin + 2 L-Glutamate in the cytosol. L-glutamate ferredoxin oxidoreductase (EC 1.4.7.1), encoded by k141_12_213.